Xenobiotics metabolism in Escherichia coli MP020940 1
Subsystem of AGORA2 Escherichia coli MP020940 1, a genome-scale metabolic model of Escherichia coli MP020940 1, version 2.01. It holds 35 reactions and 40 genes.

reaction | equation | compartment | EC | gene rule | PMID
AMMCL: 2-Aryl-2-methylmalonate carboxy-lyase | 2-Aryl-2-methylmalonate + H+ <-> 2-Arylpropionate + CO2 | cytosol | - | ECMP0209401_RS14395 or WP_001283499.1 | -
APOR: alcophosphamide:NAD+ oxidoreductase | Aldophosphamide + H+ + NADH <-> Alcophosphamide + NAD+ | cytosol | - | WP_001443420.1 or WP_000737355.1 or ECMP0209401_RS09645 or ECMP0209401_RS07945 or ECMP0209401_RS28440 or ECMP0209401_RS21450 or ECMP0209401_RS02610 | -
CBZALDDH: 2-carboxybenzaldehyde dehydrogenase | H2O + NAD+ + o-Formylbenzoic acid <-> 2 H+ + NADH + Phthalate | cytosol | - | WP_001289165.1 or WP_000799956.1 or ECMP0209401_RS20605 | -
CHAOR: Cyclohexylamine:oxygen oxidoreductase (deaminating) | Cyclohexylamine + H2O + O2 -> Cyclohexanone + Hydrogen peroxide + Ammonium | cytosol | - | WP_001094499.1 or ECMP0209401_RS15420 | -
HCHACHL: (1-Hydroxycyclohexan-1-yl)acetyl-CoA cyclohexanone-lyase | (1-Hydroxycyclohexan-1-yl)acetyl-CoA <-> Acetyl-CoA + Cyclohexanone + H+ | cytosol | - | WP_001013499.1 or ECMP0209401_RS02740 | -
CLPOR: cis-3-Chloro-2-propene-1-ol:NAD+ oxidoreductase | cis-3-Chloro-2-propene-1-ol + NAD+ <-> cis-3-Chloroallyl aldehyde + H+ + NADH | cytosol | - | ECMP0209401_RS21450 or ECMP0209401_RS28440 or ECMP0209401_RS02610 or WP_001443420.1 or ECMP0209401_RS07945 or ECMP0209401_RS09645 or WP_000737355.1 | -
CSPRNAH: Cephalosporin-C acetylhdrolase | Cephalosporin C + H2O <-> Acetate + Deacetylcephalosporin C + H+ | cytosol | - | WP_001307486.1 | -
DCAMT: Malonyl-CoA:3,4-dichloroaniline N-malonyltransferase | 3,4-Dichloroaniline + Malonyl-CoA <-> N-(3,4-Dichlorophenyl)-malonamate + CoA | cytosol | - | ECMP0209401_RS09570 or WP_000187905.1 | -
DCMTHCL: Dichloromethane chloride-lyase (chloride-hydrolysing) | Dichloromethane + H2O <-> 2 Hydrochloric Acid + formaldehyde | cytosol | - | ECMP0209401_RS22595 or WP_000281680.1 or ECMP0209401_RS18785 | -
FALDOR: formaldehyde:NAD+ oxidoreductase (mycothiol-formylating) | formaldehyde + Mycothiol + NAD+ <-> H+ + NADH + S-Formylmycothiol | cytosol | - | ECMP0209401_RS20605 or WP_000799956.1 or WP_001289165.1 | -
DHFUAH: 5,6-dihydro-5-fluorouracil amidohydrolase | 5,6-Dihydro-5-fluorouracil + H2O <-> alpha-Fluoro-beta-ureidopropionic acid + H+ | cytosol | - | ECMP0209401_RS24525 or ECMP0209401_RS17550 | -
DOFCAH: 5-deoxy-5-fluorocytidine aminohydrolase | 5-Deoxy-5-fluorocytidine + H2O + H+ <-> 5-Deoxy-5-fluorouridine + Ammonium | cytosol | - | ECMP0209401_RS03615 | -
FASPIH: N-Formimino-L-aspartate iminohydrolase | H2O + N-Formimino-L-aspartate <-> N-Formyl-L-aspartate + Ammonium | cytosol | - | ECMP0209401_RS03550 | -
FDOUPT: ATP:5-fluorodeoxyuridine 5-phosphotransferase | 5-Fluorodeoxyuridine + ATP <-> 5-Fluorodeoxyuridine monophosphate + ADP | cytosol | - | WP_001173673.1 | -
FUDNPT: ATP:5-fluorouridine 5-phosphotransferase | 5-Fluorouridine + ATP <-> 5-Fluorouridine monophosphate + ADP | cytosol | - | ECMP0209401_RS17240 or WP_000808376.1 | -
FUMNPRT: 5-fluorouridine monophosphate:diphosphate phospho-alpha-D-ribosyl-transferase | 5-Fluorouracil + H+ + 5-Phospho-alpha-D-ribose 1-diphosphate <-> 5-Fluorouridine monophosphate + Diphosphate | cytosol | - | ECMP0209401_RS14155 or WP_000334218.1 | -
GEMPPT: ATP:guanidinoethyyl-methyl-phosphate phosphotransferase | ATP + Guanidinoethyl methyl phosphate <-> ADP + H+ + N-Phosphoguanidinoethyl methyl phosphate | cytosol | - | ECMP0209401_RS15030 or WP_000529576.1 | -
HBZLFCL: 4-Hydroxybenzoylformate carboxy-lyase | 4-Hydroxybenzoylformate + H+ <-> 4-Hydroxybenzaldehyde (iJN746) + CO2 | cytosol | - | ECMP0209401_RS11415 | -
HMR_7038: Trichloroethanol:NAD+ Oxidoreductase | Chloral Hydrate + H+ + NADH -> Trichloroethanol + H2O + NAD+ | cytosol | 1.1.1.1 | ECMP0209401_RS07945 or WP_000737355.1 or ECMP0209401_RS09645 or WP_001443420.1 or ECMP0209401_RS02610 or ECMP0209401_RS21450 or ECMP0209401_RS28440 | -
HMSALDOR: 4-Hydroxymethylsalicylaldehyde: NAD+ Oxidoreductase | 2-Hydroxy-4-hydroxymethyl-benzaldehyde + H2O + NAD+ <-> 4-Hydroxymethylsalicylate + 2 H+ + NADH | cytosol | - | ECMP0209401_RS20605 or WP_001289165.1 or WP_000799956.1 | -
HNALDOR: 1-Hydroxy-2-naphthaldehyde: NAD+ Oxidoreductase | 1-Hydroxy-2-naphthaldehyde + H2O + NAD+ <-> 1-Hydroxy-2-naphthoate + 2 H+ + NADH | cytosol | - | ECMP0209401_RS20605 or WP_001289165.1 or WP_000799956.1 | -
HOCHCCOAH: 2-hydroxy-6-oxocyclohexane-1-carbonyl-CoA hydrolase (decyclizing) | 6-Oxo-2-hydroxycyclohexane-1-carboxyl-CoA + H2O <-> 3-Hydroxypimelyl-CoA + H+ | cytosol | - | ECMP0209401_RS13390 or ECMP0209401_RS02755 | -
HPTHOOR: 4-hydroxy-5-phenyltetrahydro-1,3-oxazin-2-one:NAD+ oxidoreductase | 4-Hydroxy-5-phenyltetrahydro-1,3-oxazin-2-one + NAD+ <-> 5-Phenyl-1,3-oxazinane-2,4-dione + H+ + NADH | cytosol | - | ECMP0209401_RS02610 or ECMP0209401_RS28440 or ECMP0209401_RS21450 or ECMP0209401_RS07945 or ECMP0209401_RS09645 or WP_000737355.1 or WP_001443420.1 | -
IPBET: 3-Isopropylbut-3-enoyl-CoA thioesterase | 3-Isopropylbut-3-enoyl-CoA + H2O <-> 3-Isopropylbut-3-enoic acid + CoA + 2 H+ | cytosol | - | ECMP0209401_RS13390 or ECMP0209401_RS02755 | -
KCHCCOAH: 2-Ketocyclohexane-1-carboxyl-CoA Hydrolase | 2-Oxocyclohexane-1-carbonyl-CoA + H2O <-> 2 H+ + Pimeloyl-CoA | cytosol | - | ECMP0209401_RS02755 or ECMP0209401_RS13390 | -
MDOCPPT: ATP:5-methyldeoxycytidine-5-phosphate phosphotransferase | ATP + Deoxy-5-methylcytidylate <-> 5-Methyldeoxycytidine diphosphate + ADP | cytosol | - | WP_000224573.1 | -
MSALDOR: 3-Methylsalicylaldehyde: NAD+ Oxidoreductase | H2O + 2-Hydroxy-3-methylbenzaldehyde + NAD+ <-> 3-Methylsalicylate + 2 H+ + NADH | cytosol | - | WP_001289165.1 or WP_000799956.1 or ECMP0209401_RS20605 | -
NPTHALDOR: 1-Naphthaldehyde: NAD+ Oxidoreductase | 1-Naphthaldehyde + H2O + NAD+ <-> alpha-Naphthoic acid + 2 H+ + NADH | cytosol | - | WP_000799956.1 or WP_001289165.1 or ECMP0209401_RS20605 | -
NPTHLTOR: 2-Naphthaldehyde: NAD+ Oxidoreductase | 2-Naphthaldehyde + H2O + NAD+ <-> beta-Naphthoic acid + 2 H+ + NADH | cytosol | - | WP_000799956.1 or WP_001289165.1 or ECMP0209401_RS20605 | -
PCNH: Penicillin hydrolase | H2O + Penicillin <-> H+ + Penicilloic acid | cytosol | - | ECMP0209401_RS17550 or ECMP0209401_RS24525 | -
PNCLNH: Penicillin G Hydrolase | H2O + Penicillin G -> Benzylpenicilloic acid + H+ | cytosol | - | ECMP0209401_RS17550 or ECMP0209401_RS24525 | -
PPDMCOR: 2-phenyl-1,3-propanediol monocarbamate:NAD+ oxidoreductase | 2-Phenyl-1,3-propanediol monocarbamate + NAD+ <-> 3-Carbamoyl-2-phenylpropionaldehyde + H+ + NADH | cytosol | - | ECMP0209401_RS07945 or WP_000737355.1 or ECMP0209401_RS09645 or WP_001443420.1 or ECMP0209401_RS02610 or ECMP0209401_RS21450 or ECMP0209401_RS28440 | -
TCLPOR: trans-3-Chloro-2-propene-1-ol:NAD+ oxidoreductase | NAD+ + trans-3-Chloro-2-propene-1-ol <-> H+ + NADH + trans-3-Chloroallyl aldehyde | cytosol | - | ECMP0209401_RS02610 or ECMP0209401_RS28440 or ECMP0209401_RS21450 or ECMP0209401_RS07945 or WP_000737355.1 or ECMP0209401_RS09645 or WP_001443420.1 | -
TIMNPOR: 6-thioinosine 5-monophosphate:NAD+ oxidoreductase | 6-Thioinosine 5-monophosphate + H2O + NAD+ <-> 6-Thioxanthine 5-monophosphate + H+ + NADH | cytosol | - | WP_001299507.1 | -
VMCNPT: ATP:viomycin O-phosphotransferase | ATP + Viomycin <-> ADP + H+ + O-Phosphoviomycin | cytosol | - | WP_000002907.1 or ECMP0209401_RS23930 | -